AGORA 1.03 Bacteroides massiliensis B846dnLKV334 = Timone 84634 = DSM 17679 = JCM 13223: Transport, extracellular
Organism: Bacteroides massiliensis B846dnLKV334 = Timone 84634 = DSM 17679 = JCM 13223
106 reactions and 51 genes.

reaction | equation | compartment | EC | gene rule | PMID
meso-2,6-Diaminoheptanedioate transport via proton symport, reversible | meso-2,6-Diaminoheptanedioate [extracellular space] + proton [extracellular space] <-> meso-2,6-Diaminoheptanedioate [cytosol] + proton [cytosol] | several | - | - | -
2-Demethylmenaquinone 8 uptake via ABC transporter | 2-Demethylmenaquinone 8 [extracellular space] + ATP [cytosol] + Water [cytosol] -> 2-Demethylmenaquinone 8 [cytosol] + ADP [cytosol] + proton [cytosol] + hydrogenphosphate [cytosol] | several | - | - | -
2-Oxobutanoate transport via proton symport, reversible | 2-Oxobutanoate [extracellular space] + proton [extracellular space] <-> 2-Oxobutanoate [cytosol] + proton [cytosol] | several | - | - | -
4-aminobenzoic acid transport via proton symport | 4-Aminobenzoate [extracellular space] + proton [extracellular space] -> 4-Aminobenzoate [cytosol] + proton [cytosol] | several | - | - | -
trans-4-hydroxy-L-proline transport | trans-4-hydroxy-L-proline [extracellular space] + proton [extracellular space] <-> trans-4-hydroxy-L-proline [cytosol] + proton [cytosol] | several | - | - | -
Acetaldehyde Reversible Transport | acetaldehyde [extracellular space] <-> acetaldehyde [cytosol] | several | - | - | -
Acetate Reversible Transport via Proton Symport | acetate [extracellular space] + proton [extracellular space] <-> acetate [cytosol] + proton [cytosol] | several | - | - | -
adenine transport in via proton symport, reversible | Adenine [extracellular space] + proton [extracellular space] <-> Adenine [cytosol] + proton [cytosol] | several | - | - | -
Adenosine Transport Cnt3 | Adenosine [extracellular space] + proton [extracellular space] <-> Adenosine [cytosol] + proton [cytosol] | several | - | g.29559.CDS.1535 | -
Adenosylcobalamin transport via ABC system | Adenosylcobalamin [extracellular space] + ATP [cytosol] + Water [cytosol] -> Adenosylcobalamin [cytosol] + ADP [cytosol] + proton [cytosol] + hydrogenphosphate [cytosol] | several | - | (g.29559.CDS.2272 or g.29559.CDS.3653) and g.29559.CDS.3283 and (g.29559.CDS.2945 or g.29559.CDS.3526) | -
L-Alanine Reversible Transport via Proton Symport | L-alanine [extracellular space] + proton [extracellular space] <-> L-alanine [cytosol] + proton [cytosol] | several | - | - | -
AMP transport in via proton symport, irreversible | AMP [extracellular space] + proton [extracellular space] -> AMP [cytosol] + proton [cytosol] | several | - | - | -
L-arganine reversible transport via proton symport | L-argininium(1+) [extracellular space] + proton [extracellular space] <-> L-argininium(1+) [cytosol] + proton [cytosol] | several | - | - | -
arsenobetaine transport in via ABC system | Arsenobetaine [extracellular space] + ATP [cytosol] + Water [cytosol] -> ADP [cytosol] + Arsenobetaine [cytosol] + proton [cytosol] + hydrogenphosphate [cytosol] | several | - | g.29559.CDS.1419 and unknown gene and g.29559.CDS.1314 | -
L-asparagine reversible transport via proton symport | L-asparagine [extracellular space] + proton [extracellular space] <-> L-asparagine [cytosol] + proton [cytosol] | several | - | - | -
L-aspartate reversible transport via proton symport | L-aspartate(1-) [extracellular space] + proton [extracellular space] <-> L-aspartate(1-) [cytosol] + proton [cytosol] | several | - | - | -
Calcium transport via proton antiport, irreversible | calcium(2+) [extracellular space] + proton [cytosol] -> calcium(2+) [cytosol] + proton [extracellular space] | several | - | unknown gene | -
Cob(1)alamin transport via ABC system | ATP [cytosol] + Cob(I)alamin [extracellular space] + Water [cytosol] -> ADP [cytosol] + Cob(I)alamin [cytosol] + proton [cytosol] + hydrogenphosphate [cytosol] | several | 3.6.3.33 | (g.29559.CDS.2272 or g.29559.CDS.3653) and g.29559.CDS.2047 and (g.29559.CDS.3526 or g.29559.CDS.2945) and g.29559.CDS.3283 | -
Cob(II)alamin transport via ABC system | ATP [cytosol] + Cob(II)alamin [extracellular space] + Water [cytosol] -> ADP [cytosol] + Cob(II)alamin [cytosol] + proton [cytosol] + hydrogenphosphate [cytosol] | several | - | (g.29559.CDS.2272 or g.29559.CDS.3653) and g.29559.CDS.3283 and (g.29559.CDS.3526 or g.29559.CDS.2945) | -
cadmium transport out via ABC system | ATP [cytosol] + Cadmium [cytosol] + Water [cytosol] -> ADP [cytosol] + Cadmium [extracellular space] + proton [cytosol] + hydrogenphosphate [cytosol] | several | 3.6.3.3, 3.6.3.46 | g.29559.CDS.159 or g.29559.CDS.1491 | -
Cys-Gly Transport in via Proton Symport | L-cysteinylglycine [extracellular space] + 2 proton [extracellular space] -> L-cysteinylglycine [cytosol] + 2 proton [cytosol] | several | - | - | -
CO2 Transporter via Diffusion | carbon dioxide [extracellular space] <-> carbon dioxide [cytosol] | several | - | unknown gene | -
chromate transport out via proton antiport | chromate [cytosol] + proton [extracellular space] <-> chromate [extracellular space] + proton [cytosol] | several | - | g.29559.CDS.807 or g.29559.CDS.67 | -
cytosine transport in via proton symport | cytosine [extracellular space] + proton [extracellular space] -> cytosine [cytosol] + proton [cytosol] | several | - | - | -
Crotono-betaine ABC transport | ATP [cytosol] + crotonobetaine [extracellular space] + Water [cytosol] -> ADP [cytosol] + crotonobetaine [cytosol] + proton [cytosol] + hydrogenphosphate [cytosol] | several | - | unknown gene and g.29559.CDS.1314 and g.29559.CDS.1419 | -
Cytidine Transport in via Proton Symport, Reversible | Cytidine [extracellular space] + proton [extracellular space] <-> Cytidine [cytosol] + proton [cytosol] | several | - | g.29559.CDS.1535 | -
deoxyadenosine transport in via proton symport reversible | 2-deoxyadenosine [extracellular space] + proton [extracellular space] <-> 2-deoxyadenosine [cytosol] + proton [cytosol] | several | - | unknown gene and g.29559.CDS.1535 | -
deoxycytidine transport in via proton symport reversible | Deoxycytidine [extracellular space] + proton [extracellular space] <-> Deoxycytidine [cytosol] + proton [cytosol] | several | - | g.29559.CDS.1535 | -
deoxyguanosine transport in via proton symport | Deoxyguanosine [extracellular space] + proton [extracellular space] -> Deoxyguanosine [cytosol] + proton [cytosol] | several | - | g.29559.CDS.1535 | -
deoxyinosine transport in via proton symport | Deoxyinosine [extracellular space] + proton [extracellular space] -> Deoxyinosine [cytosol] + proton [cytosol] | several | - | g.29559.CDS.1535 | -
deoxyuridine transport in via proton symport | Deoxyuridine [extracellular space] + proton [extracellular space] -> Deoxyuridine [cytosol] + proton [cytosol] | several | - | g.29559.CDS.1535 | -
D-Lactate Transport via Proton Symport | proton [extracellular space] + (R)-lactate [extracellular space] <-> proton [cytosol] + (R)-lactate [cytosol] | several | - | - | -
iron (II) transport via ABC system | ATP [cytosol] + Fe2+ [extracellular space] + Water [cytosol] -> ADP [cytosol] + Fe2+ [cytosol] + proton [cytosol] + hydrogenphosphate [cytosol] | several | - | g.29559.CDS.852 | -
iron (III) transport via ABC system | ATP [cytosol] + Fe3+ [extracellular space] + Water [cytosol] -> ADP [cytosol] + Fe3+ [cytosol] + proton [cytosol] + hydrogenphosphate [cytosol] | several | 3.6.3.30 | unknown gene | -
formate transport in via proton symport | Formate [extracellular space] + proton [extracellular space] <-> Formate [cytosol] + proton [cytosol] | several | - | - | -
Galactitol transport via PEP:Pyr PTS | galactitol [extracellular space] + Phosphoenolpyruvate [cytosol] -> Galactitol 1-phosphate [cytosol] + pyruvate [cytosol] | several | - | unknown gene and g.29559.CDS.3902 and unknown genes | -
galacturonate transport in via proton symport | D-Galacturonate [cytosol] + proton [cytosol] <-> D-Galacturonate [extracellular space] + proton [extracellular space] | several | - | g.29559.CDS.3591 | -
gbbtn[c] ABC transport | ATP [cytosol] + gamma-butyrobetaine [extracellular space] + Water [cytosol] -> ADP [cytosol] + gamma-butyrobetaine [cytosol] + proton [cytosol] + hydrogenphosphate [cytosol] | several | - | g.29559.CDS.1419 and g.29559.CDS.1314 and unknown gene | -
Glycoaldehydye reversible transport | glycolaldehyde [extracellular space] <-> glycolaldehyde [cytosol] | several | - | - | -
glucuronate transport in via proton symport | D-glucuronate [extracellular space] + proton [extracellular space] <-> D-glucuronate [cytosol] + proton [cytosol] | several | - | g.29559.CDS.3591 | -
D-glucose transport via ABC system | ATP [cytosol] + D-glucose [extracellular space] + Water [cytosol] -> ADP [cytosol] + D-glucose [cytosol] + proton [cytosol] + hydrogenphosphate [cytosol] | several | 3.6.3.17 | - | -
L-glutamine reversible transport via proton symport | L-glutamine [extracellular space] + proton [extracellular space] <-> L-glutamine [cytosol] + proton [cytosol] | several | - | - | -
Glycine betaine transport via ABC system | ATP [cytosol] + glycine betaine [extracellular space] + Water [cytosol] -> ADP [cytosol] + glycine betaine [cytosol] + proton [cytosol] + hydrogenphosphate [cytosol] | several | - | (g.29559.CDS.1419 and g.29559.CDS.1314 and unknown gene) or g.29559.CDS.1928 or g.29559.CDS.1314 | -
Glycerol Transport via Channel | Glycerol [cytosol] <-> Glycerol [extracellular space] | several | - | - | -
Guanosine Transport in via Proton Symport Reversible | Guanosine [extracellular space] + proton [extracellular space] <-> Guanosine [cytosol] + proton [cytosol] | several | - | g.29559.CDS.1535 | -
glutathione transport | Reduced glutathione [extracellular space] -> Reduced glutathione [cytosol] | several | - | - | -
Transport of Guanine | Guanine [extracellular space] <-> Guanine [cytosol] | several | - | - | -
H2O Transport via Diffusion | Water [extracellular space] <-> Water [cytosol] | several | - | unknown gene | -
hydrogen transport | Hydrogen [cytosol] <-> Hydrogen [extracellular space] | several | - | - | -
Heme transport via ABC system | ATP [cytosol] + Water [cytosol] + Protoheme [extracellular space] -> ADP [cytosol] + proton [cytosol] + Protoheme [cytosol] + hydrogenphosphate [cytosol] | several | 3.6.3.41 | unknown gene | -
Mercury (Hg+2) ABC transporter | ATP [cytosol] + Water [cytosol] + Hg2+ [cytosol] -> ADP [cytosol] + proton [cytosol] + Hg2+ [extracellular space] + hydrogenphosphate [cytosol] | several | - | g.29559.CDS.1491 or g.29559.CDS.159 | -
Inosine Transport in via Proton Symport, Reversible | proton [extracellular space] + Inosine [extracellular space] <-> proton [cytosol] + Inosine [cytosol] | several | - | g.29559.CDS.1535 | -
lactose transport via ABC system (import) | ATP [cytosol] + Water [cytosol] + Lactose [extracellular space] -> ADP [cytosol] + proton [cytosol] + Lactose [cytosol] + hydrogenphosphate [cytosol] | several | - | - | -
L-lysine transport out via proton antiport reversible | proton [extracellular space] + L-lysinium(1+) [cytosol] <-> proton [cytosol] + L-lysinium(1+) [extracellular space] | several | - | g.29559.CDS.952 | -
L-Lactate Reversible Transport via Proton Symport | proton [extracellular space] + (S)-lactate [extracellular space] <-> proton [cytosol] + (S)-lactate [cytosol] | several | - | g.29559.CDS.1441 | -
maltose transport via ABC system | ATP [cytosol] + Water [cytosol] + Maltose [extracellular space] -> ADP [cytosol] + proton [cytosol] + Maltose [cytosol] + hydrogenphosphate [cytosol] | several | 3.6.3.19 | - | -
mannose transport via ABC transporter | ATP [cytosol] + Water [cytosol] + D-Mannose [extracellular space] -> ADP [cytosol] + proton [cytosol] + D-Mannose [cytosol] + hydrogenphosphate [cytosol] | several | - | - | -
L-methionine-S-oxide reductase, reversible | L-Methionine Sulfoxide + Reduced thioredoxin <-> Water + L-methionine + Oxidized thioredoxin | cytosol | - | g.29559.CDS.1676 | -
L-methionine reversible transport via proton symport | proton [extracellular space] + L-methionine [extracellular space] <-> proton [cytosol] + L-methionine [cytosol] | several | - | - | -
Menaquinone Secretion/ Uptake (Menaquinone 8) | Menaquinone 8 [cytosol] <-> Menaquinone 8 [extracellular space] | several | - | - | -
manganese transport in via proton symport | proton [extracellular space] + Mn2+ [extracellular space] -> proton [cytosol] + Mn2+ [cytosol] | several | - | g.29559.CDS.337 | -
Nicotinic acid transport by proton symport reversible | proton [cytosol] + Nicotinate [cytosol] <-> proton [extracellular space] + Nicotinate [extracellular space] | several | - | - | -
Sodium Proton Antiporter (H:Na Is 1:1) | proton [extracellular space] + Sodium [cytosol] <-> proton [cytosol] + Sodium [extracellular space] | several | - | g.29559.CDS.444 or g.29559.CDS.795 or (unknown gene and g.29559.CDS.795) | -
Nicotinamide transport by proton symport reversible | proton [cytosol] + Nicotinamide [cytosol] <-> proton [extracellular space] + Nicotinamide [extracellular space] | several | - | - | -
Transport of Ammonium ion | Ammonium [extracellular space] <-> Ammonium [cytosol] | several | - | - | -
O2 Transport (Diffusion) | O2 [extracellular space] <-> O2 [cytosol] | several | - | unknown gene | -
Fatty Acid Transport via Diffusion | octadecenoate (n-C18:1) [extracellular space] <-> octadecenoate (n-C18:1) [cytosol] | several | - | - | -
orntithine reversible transport in via proton symport | proton [extracellular space] + Ornithine [extracellular space] <-> proton [cytosol] + Ornithine [cytosol] | several | - | - | -
Lead (Pb+2) ABC transporter | ATP [cytosol] + Water [cytosol] + Lead [cytosol] -> ADP [cytosol] + proton [cytosol] + Lead [extracellular space] + hydrogenphosphate [cytosol] | several | - | g.29559.CDS.159 or g.29559.CDS.1491 | -
L-phenylalanine reversible transport via proton symport | proton [extracellular space] + L-phenylalanine [extracellular space] <-> proton [cytosol] + L-phenylalanine [cytosol] | several | - | unknown gene | -
phosphate transport via ABC system | ATP [cytosol] + Water [cytosol] + hydrogenphosphate [extracellular space] -> ADP [cytosol] + proton [cytosol] + 2 hydrogenphosphate [cytosol] | several | 3.6.3.27 | g.29559.CDS.683 and g.29559.CDS.228 and g.29559.CDS.996 and g.29559.CDS.91 | -
Transport of Orthophosphate | proton [extracellular space] + hydrogenphosphate [extracellular space] <-> proton [cytosol] + hydrogenphosphate [cytosol] | several | - | g.29559.CDS.3400 | -
PIt7ir | 3 Sodium [extracellular space] + hydrogenphosphate [extracellular space] -> 3 Sodium [cytosol] + hydrogenphosphate [cytosol] | several | - | g.29559.CDS.3664 or g.29559.CDS.3221 | -
Propionate transport via proton symport reversible | proton [cytosol] + propionate [cytosol] <-> proton [extracellular space] + propionate [extracellular space] | several | - | - | -
Diphosphate export via proton symport | proton [cytosol] + Diphosphate [cytosol] -> proton [extracellular space] + Diphosphate [extracellular space] | several | - | g.29559.CDS.3400 | -
L-proline transport via ABC system | ATP [cytosol] + Water [cytosol] + L-proline [extracellular space] -> ADP [cytosol] + proton [cytosol] + hydrogenphosphate [cytosol] + L-proline [cytosol] | several | - | g.29559.CDS.1928 | -
L-Proline Reversible Transport via Proton Symport | proton [extracellular space] + L-proline [extracellular space] <-> proton [cytosol] + L-proline [cytosol] | several | - | - | -
Putrescine-ABC transport | ATP [cytosol] + Water [cytosol] + Putrescine [extracellular space] -> ADP [cytosol] + proton [cytosol] + hydrogenphosphate [cytosol] + Putrescine [cytosol] | several | 3.6.3.31 | g.29559.CDS.1586 and g.29559.CDS.1795 and g.29559.CDS.1408 and unknown genes and g.29559.CDS.1700 | -
Pyridoxamine transport via ECF transporter | ATP [cytosol] + Water [cytosol] + Pyridoxamine [extracellular space] -> ADP [cytosol] + proton [cytosol] + hydrogenphosphate [cytosol] + Pyridoxamine [cytosol] | several | - | - | -
Pyridoxine transport via ECF transporter | ATP [cytosol] + Water [cytosol] + Pyridoxine [extracellular space] -> ADP [cytosol] + proton [cytosol] + hydrogenphosphate [cytosol] + Pyridoxine [cytosol] | several | - | - | -
Pyridoxal transport via ECF transporter | ATP [cytosol] + Water [cytosol] + Pyridoxal [extracellular space] -> ADP [cytosol] + proton [cytosol] + hydrogenphosphate [cytosol] + Pyridoxal [cytosol] | several | - | - | -
Ubiquinone-8 uptake via ABC transporter | ATP [cytosol] + Water [cytosol] + Ubiquinone-8 [extracellular space] -> ADP [cytosol] + proton [cytosol] + hydrogenphosphate [cytosol] + Ubiquinone-8 [cytosol] | several | - | - | -
raffinose transport via ABC system (import) | ATP [cytosol] + Water [cytosol] + Raffinose [extracellular space] -> ADP [cytosol] + proton [cytosol] + hydrogenphosphate [cytosol] + Raffinose [cytosol] | several | - | - | -
L-serine reversible transport via proton symport | proton [extracellular space] + L-serine [extracellular space] <-> proton [cytosol] + L-serine [cytosol] | several | - | - | -
Siroheme transport via ABC system | ATP [cytosol] + Water [cytosol] + Siroheme [extracellular space] -> ADP [cytosol] + proton [cytosol] + hydrogenphosphate [cytosol] + Siroheme [cytosol] | several | - | - | -
sulfate transport in via proton symport | proton [extracellular space] + sulfate [extracellular space] <-> proton [cytosol] + sulfate [cytosol] | several | - | g.29559.CDS.3802 or g.29559.CDS.3901 | -
spermidine transport via ABC system | ATP [cytosol] + Water [cytosol] + Spermidine [extracellular space] -> ADP [cytosol] + proton [cytosol] + hydrogenphosphate [cytosol] + Spermidine [cytosol] | several | 3.6.3.31 | unknown gene and g.29559.CDS.1795 and g.29559.CDS.1408 and g.29559.CDS.1586 and g.29559.CDS.1700 and unknown genes | -
succinate transport via proton symport | proton [extracellular space] + Succinate [extracellular space] <-> proton [cytosol] + Succinate [cytosol] | several | - | - | -
sucrose transport in via proton symport | proton [extracellular space] + Sucrose [extracellular space] -> proton [cytosol] + Sucrose [cytosol] | several | - | - | -
Thymidine Transport in via Proton Symport Reversible | proton [extracellular space] + Thymidine [extracellular space] <-> proton [cytosol] + Thymidine [cytosol] | several | - | g.29559.CDS.1535 | -
Thiamine Transport in via Proton Antiport | proton [cytosol] + Thiamin [extracellular space] <-> proton [extracellular space] + Thiamin [cytosol] | several | - | unknown gene | -
L-threonine reversible transport via proton symport | proton [extracellular space] + L-threonine [extracellular space] <-> proton [cytosol] + L-threonine [cytosol] | several | - | - | -
Uridine Transport in via Proton Symport Reversible | proton [extracellular space] + Uridine [extracellular space] <-> proton [cytosol] + Uridine [cytosol] | several | - | g.29559.CDS.1535 | -
L-valine reversible transport via proton symport | proton [extracellular space] + L-valine [extracellular space] <-> proton [cytosol] + L-valine [cytosol] | several | - | - | -
xanthine transport in via proton symport | proton [extracellular space] + Xanthine [extracellular space] -> proton [cytosol] + Xanthine [cytosol] | several | - | g.29559.CDS.406 | -
zinc transport via ABC system | ATP [cytosol] + Water [cytosol] + Zinc [extracellular space] -> ADP [cytosol] + proton [cytosol] + hydrogenphosphate [cytosol] + Zinc [cytosol] | several | 3.6.3.5 | g.29559.CDS.3364 and g.29559.CDS.357 and g.29559.CDS.3101 | -
Major Facilitator(MFS) TCDB:2.A.1.14.6 | Chloride [extracellular space] <-> Chloride [cytosol] | several | - | g.29559.CDS.2246 | -
cobalt transport in/out via permease (no H+) | Co2+ [cytosol] <-> Co2+ [extracellular space] | several | - | g.29559.CDS.3569 | -
Cobalt transport via ABC system | ATP [cytosol] + Co2+ [extracellular space] + Water [cytosol] -> ADP [cytosol] + Co2+ [cytosol] + proton [cytosol] + hydrogenphosphate [cytosol] | several | - | - | -
Copper transport via ABC system | ATP [cytosol] + Cu2+ [extracellular space] + Water [cytosol] -> ADP [cytosol] + Cu2+ [cytosol] + proton [cytosol] + hydrogenphosphate [cytosol] | several | 3.6.3.4 | g.29559.CDS.159 or g.29559.CDS.1491 | -
Copper export via ATPase | ATP [cytosol] + Cu2+ [cytosol] + Water [cytosol] -> ADP [cytosol] + Cu2+ [extracellular space] + proton [cytosol] + hydrogenphosphate [cytosol] | several | 3.6.3, 3.6.3.4 | g.29559.CDS.1491 or g.29559.CDS.159 | -
H+/K+ Gastric/Non-Gastric P-ATPase And ABC ATPase | ATP [cytosol] + Water [cytosol] + potassium [extracellular space] -> ADP [cytosol] + proton [extracellular space] + potassium [cytosol] + hydrogenphosphate [cytosol] | several | 3.6.3.10, 3.6.3.12 | g.29559.CDS.1324 or g.29559.CDS.1466 or g.29559.CDS.1038 | -
potassium transport via uniport reversible (facilitated diffusion) | potassium [extracellular space] <-> potassium [cytosol] | several | - | g.29559.CDS.2259 or g.29559.CDS.2586 | -
potassium proton antiporter irreversible | proton [extracellular space] + potassium [cytosol] -> proton [cytosol] + potassium [extracellular space] | several | - | g.29559.CDS.1055 or g.29559.CDS.3185 or (g.29559.CDS.1119 or g.29559.CDS.3065) | -
magnesium transport via ABC system | ATP [cytosol] + Water [cytosol] + magnesium [extracellular space] -> ADP [cytosol] + proton [cytosol] + magnesium [cytosol] + hydrogenphosphate [cytosol] | several | 3.6.3.2 | unknown gene | -
magnesium transport in/out via permease (no H+) | magnesium [cytosol] <-> magnesium [extracellular space] | several | - | g.29559.CDS.3569 | -